EMBL GEMs Methylobacterium populi BJ001: Fatty Acid Metabolism
Organism: Methylobacterium populi BJ001
3 reactions.
The model file names no subsystems; reactions are grouped by the subsystem or pathway that their identifiers have in BiGG, VMH, KEGG or MetaCyc, so a group may be only a fragment of its pathway.

reaction | equation | compartment | EC | gene rule | PMID
PLIPA1E160 | H2O + Phosphatidylethanolamine (dihexadecanoyl, n-C16:0) → 2-Acyl-sn-glycero-3-phosphoethanolamine (n-C16:0) + H+ + Hexadecanoate (n-C16:0) | cytosol | 3.1.1.32 | - | -
PLIPA1E180 | H2O + Phosphatidylethanolamine (dioctadecanoyl, n-C18:0) → 2-Acyl-sn-glycero-3-phosphoethanolamine (n-C18:0) + H+ + Octadecanoate (n-C18:0) | cytosol | 3.1.1.32 | - | -
FAS200 | 3 H+ + Malonyl-CoA + 2 NADPH + Octadecanoate (n-C18:0) → CO2 + CoA + H2O + 2 NADP+ + Arachidic acid | cytosol | - | - | -